Pantothenate and CoA biosynthesis in Lacinutrix sp. (strain 5H-3-7-4)
Subsystem of Path2Models BMID000000141958, a genome-scale metabolic model of Lacinutrix sp. (strain 5H-3-7-4). It holds 20 reactions and 29 genes.
The model assigns no subsystems; reactions are grouped by the KEGG pathway of their KEGG reaction, so a group may be only a fragment of its pathway. Arrows are two-way because the pipeline did not curate directions.

1. pyruvate:pyruvate acetaldehydetransferase (decarboxylating) (MNXR392_i), EC 2.2.1.6, 4.1.3.18
   H(+) + 2 pyruvate <=> CO(2) + 2-acetyllactate  (intracellular)
   Genes: Lacal_0616 or Lacal_0617 or MetaCyc_GHSZ_629_MONOMER or MetaCyc_GHSZ_630_MONOMER

2. 2,3-Dihydroxy-3-methylbutanoate:NADP+ oxidoreductase (isomerizing) (MNXR3145_i), EC 1.1.1.86
   H(+) + 2-acetyllactate + NADPH <=> NADP(+) + 2,3-dihydroxy-3-methylbutanoate  (intracellular)
   Genes: Lacal_0615 or MetaCyc_GHSZ_628_MONOMER

3. 2,3-Dihydroxy-3-methylbutanoate hydro-lyase (MNXR1535_i), EC 4.2.1.9
   2,3-dihydroxy-3-methylbutanoate <=> H2O + 3-methyl-2-oxobutanoate  (intracellular)
   Genes: Lacal_0618 or MetaCyc_GHSZ_631_MONOMER

4. L-Valine:2-oxoglutarate aminotransferase (MNXR32586_i), EC 2.6.1.42, 2.6.1.6
   3-methyl-2-oxobutanoate + L-glutamate <=> L-valine zwitterion + 2-oxoglutarate  (intracellular)
   Genes: Lacal_0261 or Lacal_1629 or Lacal_2147 or Lacal_1929 or MetaCyc_GHSZ_268_MONOMER or MetaCyc_GHSZ_1652_MONOMER

5. 5,10-Methylenetetrahydrofolate:3-methyl-2-oxobutanoate hydroxymethyltransferase (MNXR3626_i), EC 2.1.2.11
   (6R)-5,10-methylenetetrahydrofolate + H2O + 3-methyl-2-oxobutanoate <=> (6S)-5,6,7,8-tetrahydrofolate + 2-dehydropantoate  (intracellular)
   Genes: Lacal_2299 or MetaCyc_GHSZ_2339_MONOMER

6. (R)-Pantoate:NADP+ 2-oxidoreductase (MNXR1788_i), EC 1.1.1.169
   H(+) + NADPH + 2-dehydropantoate <=> NADP(+) + (R)-pantoate  (intracellular)

7. (R)-Pantoate:beta-alanine ligase (AMP-forming) (MNXR4088_i), EC 6.3.2.1
   H(+) + diphosphate(3-) + AMP + (R)-pantothenate <=> beta-alanine zwitterion + ATP + (R)-pantoate  (intracellular)
   Genes: Lacal_0830 or MetaCyc_GHSZ_845_MONOMER

8. L-aspartate 1-carboxy-lyase (beta-alanine-forming) (MNXR855_i), EC 4.1.1.11, 4.1.1.15
   H(+) + L-aspartate(1-) <=> CO(2) + beta-alanine zwitterion  (intracellular)
   Genes: Lacal_0829 or MetaCyc_GHSZ_844_MONOMER

9. Pantothenate amidohydrolase (MNXR6078_i), EC 3.5.1.22
   H2O + (R)-pantothenate <=> beta-alanine zwitterion + (R)-pantoate  (intracellular)
   Genes: Lacal_0830

10. N-[(R)-4'-Phosphopantothenoyl]-L-cysteine carboxy-lyase (MNXR4382_i), EC 4.1.1.36
   H(+) + N-[(R)-4-phosphonatopantothenoyl]-L-cysteinate <=> CO(2) + D-pantetheine 4'-phosphate  (intracellular)
   Genes: Lacal_2963 or MetaCyc_GHSZ_3009_MONOMER

11. ATP:pantothenate 4'-phosphotransferase (MNXR5843_i), EC 2.7.1.33, 2.7.1.34
   H(+) + D-pantetheine 4'-phosphate + ADP <=> pantetheine + ATP  (intracellular)
   Genes: Lacal_0580

12. ATP:pantetheine-4'-phosphate adenylyltransferase (MNXR4514_i), EC 2.7.7.3
   H(+) + ATP + D-pantetheine 4'-phosphate <=> diphosphate(3-) + 3'-dephospho-CoA(2-)  (intracellular)
   Genes: Lacal_1714 or MetaCyc_GHSZ_1743_MONOMER

13. ATP:dephospho-CoA 3'-phosphotransferase (MNXR1772_i), EC 2.7.1.24
   H(+) + CoA + ADP <=> ATP + 3'-dephospho-CoA(2-)  (intracellular)
   Genes: Lacal_2956 or MetaCyc_GHSZ_3002_MONOMER

14. Dephospho-CoA nucleotidohydrolase (MNXR1773_i), EC 3.6.1.9
   H2O + 3'-dephospho-CoA(2-) <=> 2 H(+) + AMP + D-pantetheine 4'-phosphate  (intracellular)
   Genes: Lacal_1714

15. [Acyl-carrier-protein] 4'-pantetheine-phosphohydrolase (MNXR35616_i), EC 3.1.4.14
   H2O + holo-[acyl-carrier protein] <=> apo-[acyl-carrier protein] + D-pantetheine 4'-phosphate  (intracellular)
   Genes: MetaCyc_GHSZ_2878_MONOMER

16. CoA:apo-[acyl-carrier-protein] pantetheinephosphotransferase (MNXR35618_i), EC 2.7.8.-, 2.7.8.7
   CoA + apo-[acyl-carrier protein] <=> adenosine 3',5'-bisphosphate + holo-[acyl-carrier protein]  (intracellular)

17. (R)-4'-Phosphopantothenate:L-cysteine ligase (MNXR4401_i), EC 6.3.2.5
   H(+) + diphosphate(3-) + AMP + N-[(R)-4-phosphonatopantothenoyl]-L-cysteinate <=> ATP + (R)-4'-phosphopantothenate + L-cysteine zwitterion  (intracellular)
   Genes: Lacal_2963

18. (R)-4'-Phosphopantothenate:L-cysteine ligase (MNXR4400_i), EC 6.3.2.5
   (R)-4'-phosphopantothenate + L-cysteine zwitterion + CTP(3-) <=> H(+) + diphosphate(3-) + CMP + N-[(R)-4-phosphonatopantothenoyl]-L-cysteinate  (intracellular)
   Genes: Lacal_2963 or MetaCyc_GHSZ_3009_MONOMER

19. ATP:pantothenate 4'-phosphotransferase (MNXR15661_i), EC 2.7.1.33
   H(+) + N-[(R)-4-phosphonatopantothenoyl]-L-cysteinate + ADP <=> ATP + N-[(R)-pantothenoyl]-L-cysteinate  (intracellular)
   Genes: Lacal_0580

20. ATP:pantothenate 4'-phosphotransferase (MNXR4362_i), EC 2.7.1.33
   H(+) + (R)-4'-phosphopantothenate + ADP <=> ATP + (R)-pantothenate  (intracellular)
   Genes: Lacal_0580 or MetaCyc_GHSZ_592_MONOMER

Genes: Lacal_0261, Lacal_1629, Lacal_2147, Lacal_1929, MetaCyc_GHSZ_268_MONOMER, MetaCyc_GHSZ_1652_MONOMER, Lacal_0618, MetaCyc_GHSZ_631_MONOMER, Lacal_0616, Lacal_0617, MetaCyc_GHSZ_629_MONOMER, MetaCyc_GHSZ_630_MONOMER, Lacal_0830, MetaCyc_GHSZ_845_MONOMER, Lacal_0829, MetaCyc_GHSZ_844_MONOMER, Lacal_2956, MetaCyc_GHSZ_3002_MONOMER, Lacal_0580, Lacal_2963, MetaCyc_GHSZ_3009_MONOMER, MetaCyc_GHSZ_592_MONOMER, Lacal_2299, MetaCyc_GHSZ_2339_MONOMER, Lacal_0615, MetaCyc_GHSZ_628_MONOMER, Lacal_1714, MetaCyc_GHSZ_1743_MONOMER, MetaCyc_GHSZ_2878_MONOMER